# Teichoic acid biosynthesis - Zymomonas mobilis subsp. mobilis ZM4
KEGG pathway zmo00552
Organism: Zymomonas mobilis subsp. mobilis ZM4 (Prokaryotes > Bacteria > Alphaproteobacteria > Zymomonas)
Derived from the reference map by orthology, which does not show that the pathway is active here.
Class: Metabolism > Glycan biosynthesis and metabolism

## Reactions
  di-trans,poly-cis-Undecaprenyl diphosphate => di-trans,poly-cis-Undecaprenyl phosphate. di-trans,poly-cis-Undecaprenyl diphosphate + H2O <=> di-trans,poly-cis-Undecaprenyl phosphate + Orthophosphate (R05627, EC 3.6.1.27). Catalysed by undecaprenyl-diphosphatase: ZMO1115; undecaprenyl-diphosphatase: ZMO0513.
